# Cardiolipin Biosynthesis CL(a-13:0/i-14:0/18:0/a-25:0) (PW591361)

Organism: Bos taurus
Category: Metabolic
Propagated by homology from PW397042

## Description
Cardiolipin (CL) is an important component of the inner mitochondrial membrane where it constitutes about 20% of the total lipid composition. It is essential for the optimal function of numerous enzymes that are involved in mitochondrial energy metabolism (Wikipedia). Cardiolipin biosynthesis occurs mainly in the mitochondria, but there also exists an alternative synthesis route for CDP-diacylglycerol that takes place in the endoplasmic reticulum. This second route may supplement this pathway. All membrane-localized enzymes are coloured dark green in the image. First, dihydroxyacetone phosphate (or glycerone phosphate) from glycolysis is used by the cytosolic enzyme glycerol-3-phosphate dehydrogenase [NAD(+)] to synthesize sn-glycerol 3-phosphate. Second, the mitochondrial outer membrane enzyme glycerol-3-phosphate acyltransferase esterifies an acyl-group to the sn-1 position of sn-glycerol 3-phosphate to form 1-acyl-sn-glycerol 3-phosphate (lysophosphatidic acid or LPA). Third, the enzyme 1-acyl-sn-glycerol-3-phosphate acyltransferase converts LPA into phosphatidic acid (PA or 1,2-diacyl-sn-glycerol 3-phosphate) by esterifying an acyl-group to the sn-2 position of the glycerol backbone. PA is then transferred to the inner mitochondrial membrane to continue cardiolipin synthesis. Fourth, magnesium-dependent phosphatidate cytidylyltransferase catalyzes the conversion of PA into CDP-diacylglycerol. Fifth, CDP-diacylglycerol--glycerol-3-phosphate 3-phosphatidyltransferase synthesizes phosphatidylglycerophosphate (PGP). Sixth, phosphatidylglycerophosphatase and protein-tyrosine phosphatase dephosphorylates PGP to form phosphatidylglycerol (PG). Last, cardiolipin synthase catalyzes the synthesis of cardiolipin by transferring a phosphatidyl group from a second CDP-diacylglycerol to PG. It requires a divalent metal cation cofactor.

## Reactions among these elements
1. Dihydroxyacetone phosphate + NADH => Glycerol 3-phosphate + NAD; catalysed by Glycerol-3-phosphate dehydrogenase [NAD(+)], cytoplasmic (GPD1)
2. Anteisotridecanoyl-CoA + Glycerol 3-phosphate => Coenzyme A + LysoPA(a-13:0/0:0); catalysed by Glycerol-3-phosphate acyltransferase
3. LysoPA(a-13:0/0:0) + Isotetradecanoyl-CoA => PA(a-13:0/i-14:0) + Coenzyme A; catalysed by 1-Acyl-sn-glycerol-3-phosphate acyltransferase epsilon
4. Cytidine triphosphate + PA(a-13:0/i-14:0) => Pyrophosphate + CDP-DG(a-13:0/i-14:0); catalysed by Phosphatidate cytidylyltransferase 2
5. CDP-DG(a-13:0/i-14:0) + Glycerol 3-phosphate => PGP(a-13:0/i-14:0) + Cytidine monophosphate; catalysed by CDP-diacylglycerol--glycerol-3-phosphate 3-phosphatidyltransferase, mitochondrial

## Proteins
Glycerol-3-phosphate dehydrogenase [NAD(+)], cytoplasmic (GPD1, Q5EA88); Glycerol-3-phosphate dehydrogenase [NAD(+)], cytoplasmic (GPD1, Q2HJE6); Phosphatidate cytidylyltransferase 2 (CDS2, A0JNC1); CDP-diacylglycerol--glycerol-3-phosphate 3-phosphatidyltransferase, mitochondrial (PGS1, Q2KJ28); Glycerol-3-phosphate acyltransferase; 1-Acyl-sn-glycerol-3-phosphate acyltransferase epsilon; Phosphatidylglycerophosphatase and protein-tyrosine phosphatase 1; Cardiolipin synthase

## Genes in the diagram
GPAM, AGPAT4, PTPMT1, CRLS1

## Metabolites
Anteisotridecanoyl-CoA; CDP-DG(a-13:0/i-14:0); Coenzyme A; Cytidine monophosphate; Cytidine triphosphate; Dihydroxyacetone phosphate; Glycerol 3-phosphate; Hydrogen Ion; Isotetradecanoyl-CoA; LysoPA(a-13:0/0:0); NAD; NADH; PA(a-13:0/i-14:0); PG(16:0/16:0); PGP(a-13:0/i-14:0); Phosphate; Pyrophosphate; Water